Pyrimidine metabolism in an organism or community that the file does not name
Subsystem of SRR9220303.asm1 (Gibbons-Lab/2021_microbiome_course_data), a genome-scale metabolic model of an organism or community that the file does not name. It holds 4 reactions and 3 genes.
The model file names no subsystems; reactions are grouped by the subsystem or pathway that their identifiers have in BiGG, VMH, KEGG or MetaCyc, so a group may be only a fragment of its pathway.

- CTP + H2O + H+ => Ammonium + UTP in the cytosol. DCTP deaminase (EC 3.5.4.13), encoded by k141_23_22.
- Reduced FMN + UTP => DUTP + FMN C17H19N4O9P + H2O in the cytosol. RNTR4_2, encoded by k141_26_10.
- H+ + IDP + Phosphoenolpyruvate => ITP + Pyruvate in the cytosol. Pyruvate kinase(5) (EC 2.7.1.40), encoded by k141_19_9.
- CTP + Reduced FMN => DCTP + FMN C17H19N4O9P + H2O in the cytosol. RNTR3_2, encoded by k141_26_10.